C5-Branched dibasic acid metabolism in Ralstonia solanacearum (strain Po82)
Subsystem of Path2Models BMID000000142090, a genome-scale metabolic model of Ralstonia solanacearum (strain Po82). It holds 6 reactions and 9 genes.
The model assigns no subsystems; reactions are grouped by the KEGG pathway of their KEGG reaction, so a group may be only a fragment of its pathway. Arrows are two-way because the pipeline did not curate directions.

1. R03898, EC 4.2.1.35
   H2O + citraconate(2-) <-> D-erythro-3-methylmalate(2-)  (intracellular)
   Genes: RSPO_c01448 or RSPO_c01449
   KEGG R03898

2. (2R,3S)-3-methylmalate:NAD+ oxidoreductase, EC 1.1.1.85, 1.1.1.n5
   NADH(2-) + CO(2) + 2-oxobutanoate <-> D-erythro-3-methylmalate(2-) + NAD(+)  (intracellular)
   Genes: RSPO_c01450
   KEGG R00994

3. (R)-2-Methylmalate hydro-lyase, EC 4.2.1.35
   H2O + citraconate(2-) <-> D-citramalate(2-)  (intracellular)
   Genes: RSPO_c01448 or RSPO_c01449
   KEGG R03896

4. pyruvate:pyruvate acetaldehydetransferase (decarboxylating), EC 2.2.1.6, 4.1.3.18
   H(+) + 2 pyruvate <-> CO(2) + 2-acetyllactate  (intracellular)
   Genes: RSPO_c01356 or RSPO_c01357 or RSPO_c02002
   KEGG R00006, R00226

5. 4-hydroxy-4-methyl-2-oxoglutarate pyruvate-lyase (pyruvate-forming), EC 4.1.3.17
   2 pyruvate <-> 4-hydroxy-4-methyl-2-oxoglutarate(2-)  (intracellular)
   Genes: RSPO_m00775
   KEGG R00008

6. Itaconate:CoA ligase (ADP-forming), EC 6.2.1.5
   CoA + itaconate(2-) + ATP <-> itaconyl-CoA(5-) + ADP + phosphate  (intracellular)
   Genes: RSPO_c02825 or RSPO_c02826
   KEGG R02404

Genes: RSPO_c01448, RSPO_c01449, RSPO_c01450, RSPO_c01356, RSPO_c01357, RSPO_c02002, RSPO_m00775, RSPO_c02825, RSPO_c02826